# De Novo Triacylglycerol Biosynthesis TG(15:0/16:1(9Z)/18:0) (SMP0064798, PW065808)

Organism: Mus musculus
Category: Metabolic

## Summary
A triglyceride (TG, triacylglycerol, TAG, or triacylglyceride) is an ester derived from glycerol and three fatty acids. Triglycerides are the main constituents of body fat in humans and other animals, as well as vegetable fat. They are also present in the blood to enable the bidirectional transference of adipose fat and blood glucose from the liver, and are a major component of human skin oils (Wikipedia). De novo biosynthesis of triglycerides is also known as the phosphatidic acid pathway, and it is mainly associated with the liver and adipose tissue. All membrane-localized enzymes are coloured dark green in the image. First, dihydroxyacetone phosphate (or glycerone phosphate) from glycolysis is used by the cytosolic enzyme glycerol-3-phosphate dehydrogenase [NAD(+)] to synthesize sn-glycerol 3-phosphate. Second, the mitochondrial outer membrane enzyme glycerol-3-phosphate acyltransferase esterifies an acyl-group to the sn-1 position of sn-glycerol 3-phosphate to form 1-acyl-sn-glycerol 3-phosphate (lysophosphatidic acid or LPA). The next three steps are localized to the endoplasmic reticulum membrane. The enzyme 1-acyl-sn-glycerol-3-phosphate acyltransferase converts LPA into phosphatidic acid (1,2-diacyl-sn-glycerol 3-phosphate) by esterifying an acyl-group to the sn-2 position of the glycerol backbone. Next, magnesium-dependent phosphatidate phosphatase catalyzes the conversion of phosphatidic acid into diacylglycerol. Last, the enzyme diacylglycerol O-acyltransferase synthesizes triacylglycerol from diacylglycerol and a fatty acyl-CoA.

## Steps
1. NADH + Dihydroxyacetone phosphate + Hydrogen Ion => NAD + Glycerol 3-phosphate; catalysed by Glycerol-3-phosphate dehydrogenase [NAD(+)], cytoplasmic (Gpd1)
2. Pentadecanoyl-CoA + Glycerol 3-phosphate => Coenzyme A + LPA(15:0/0:0); catalysed by Glycerol-3-phosphate acyltransferase 1, mitochondrial (Gpam)
3. Transport: LPA(15:0/0:0) [Mitochondrial Outer Membrane] => LPA(15:0/0:0) [Endoplasmic Reticulum Membrane]
4. LPA(15:0/0:0) + Palmitoleyl-CoA => Coenzyme A + PA(15:0/16:1(9Z)); catalysed by 1-acyl-sn-glycerol-3-phosphate acyltransferase beta (Agpat2)
5. Water + PA(15:0/16:1(9Z)) => DG(15:0/16:1(9Z)/0:0) + Phosphate; catalysed by Phosphatidate phosphatase LPIN1 (Lpin1)
6. Stearoyl-CoA + DG(15:0/16:1(9Z)/0:0) => TG(15:0/16:1(9Z)/18:0) + Coenzyme A; catalysed by Diacylglycerol O-acyltransferase 1 (Dgat1)

## Linked pathways
Glycolysis via Dihydroxyacetone phosphate

## Proteins
Diacylglycerol O-acyltransferase 1 (Dgat1, Q9Z2A7); Glycerol-3-phosphate acyltransferase 1, mitochondrial (Gpam, Q61586); Phosphatidate phosphatase LPIN1 (Lpin1, Q91ZP3); 1-acyl-sn-glycerol-3-phosphate acyltransferase beta (Agpat2, Q8K3K7); Glycerol-3-phosphate dehydrogenase [NAD(+)], cytoplasmic (Gpd1, P13707)

## Metabolites
Coenzyme A; DG(15:0/16:1(9Z)/0:0); Dihydroxyacetone phosphate; Glycerol 3-phosphate; Hydrogen Ion; LPA(15:0/0:0); NAD; NADH; PA(15:0/16:1(9Z)); Palmitoleyl-CoA; Pentadecanoyl-CoA; Phosphate; Stearoyl-CoA; TG(15:0/16:1(9Z)/18:0); Water